One subsystem of SRR9274953.asm1 (Gibbons-Lab/2021_microbiome_course_data), a genome-scale metabolic model of an organism or community that the file does not name: 5 reactions and 4 genes.
The model file names no subsystems; reactions are grouped by the subsystem or pathway that their identifiers have in BiGG, VMH, KEGG or MetaCyc, so a group may be only a fragment of its pathway.

- H2O + Lactose-6-phosphate ⇌ D-Galactose 6-phosphate + Beta-D-Glucose in the cytosol. 6-phospho-beta-galactosidase, encoded by k141_1141_1.
- ATP + Beta-D-Glucose → ADP + Beta D glucose 6 phosphate + H+ in the cytosol. ATP D-glucose 6-phosphotransferase, encoded by k141_298_61.
- ATP + D-Glucose → ADP + D-Glucose 6-phosphate + H+ in the cytosol. Hexokinase (D-glucose:ATP), encoded by k141_298_61.
- ATP + D-Fructose → ADP + D-Fructose 6-phosphate + H+ in the cytosol. Hexokinase (D-fructose:ATP), encoded by k141_855_11.
- ATP + D-Ribose → ADP + Alpha-D-Ribose 5-phosphate + H+ in the cytosol. Ribokinase reversible, encoded by k141_1235_2.

Subsystem: Carbohydrate Metabolism